De Novo Triacylglycerol Biosynthesis TG(20:0/22:0/22:5(4Z,7Z,10Z,13Z,16Z)) (SMP0018991, PW019866)

Organism: Homo sapiens
Category: Metabolic

Description:
A triglyceride (TG, triacylglycerol, TAG, or triacylglyceride) is an ester derived from glycerol and three fatty acids. Triglycerides are the main constituents of body fat in humans and other animals, as well as vegetable fat. They are also present in the blood to enable the bidirectional transference of adipose fat and blood glucose from the liver, and are a major component of human skin oils. (Wikipedia) De novo biosynthesis of triglycerides is also known as the phosphatidic acid pathway, and it is mainly associated with the liver and adipose tissue. All membrane-localized enzymes are coloured dark green in the image. First, dihydroxyacetone phosphate (or glycerone phosphate) from glycolysis is used by the cytosolic enzyme glycerol-3-phosphate dehydrogenase [NAD(+)] to synthesize sn-glycerol 3-phosphate. Second, the mitochondrial outer membrane enzyme glycerol-3-phosphate acyltransferase esterifies an acyl-group to the sn-1 position of sn-glycerol 3-phosphate to form 1-acyl-sn-glycerol 3-phosphate (lysophosphatidic acid or LPA). The next three steps are localized to the endoplasmic reticulum membrane. The enzyme 1-acyl-sn-glycerol-3-phosphate acyltransferase converts LPA into phosphatidic acid (1,2-diacyl-sn-glycerol 3-phosphate) by esterifying an acyl-group to the sn-2 position of the glycerol backbone. Next, magnesium-dependent phosphatidate phosphatase catalyzes the conversion of phosphatidic acid into diacylglycerol. Last, the enzyme diacylglycerol O-acyltransferase synthesizes triacylglycerol from diacylglycerol and a fatty acyl-CoA.

Reactions:
1. NADH + Dihydroxyacetone phosphate + Hydrogen Ion => NAD + Glycerol 3-phosphate; catalysed by Glycerol-3-phosphate dehydrogenase [NAD(+)], cytoplasmic (GPD1)
2. Eicosanoyl-CoA + Glycerol 3-phosphate => Coenzyme A + LPA(20:0/0:0); catalysed by Glycerol-3-phosphate acyltransferase 1, mitochondrial (GPAM)
3. LPA(20:0/0:0) + Docosanoyl-CoA => Coenzyme A + PA(20:0/22:0); catalysed by 1-acyl-sn-glycerol-3-phosphate acyltransferase alpha (AGPAT1)
4. Water + PA(20:0/22:0) => Phosphate + DG(20:0/22:0/0:0); catalysed by Phosphatidate phosphatase LPIN1 (LPIN1)
5. Osbondoyl-CoA + DG(20:0/22:0/0:0) => Coenzyme A + TG(20:0/22:0/22:5(4Z,7Z,10Z,13Z,16Z)); catalysed by Diacylglycerol O-acyltransferase 1 (DGAT1)

Linked pathways:
Glycolysis via Dihydroxyacetone phosphate

Proteins:
Glycerol-3-phosphate acyltransferase 1, mitochondrial (GPAM, Q9HCL2); Glycerol-3-phosphate dehydrogenase [NAD(+)], cytoplasmic (GPD1, P21695); 1-acyl-sn-glycerol-3-phosphate acyltransferase alpha (AGPAT1, Q99943); Diacylglycerol O-acyltransferase 1 (DGAT1, O75907); Phosphatidate phosphatase LPIN1 (LPIN1, Q14693)

Metabolites:
Coenzyme A; DG(20:0/22:0/0:0); Dihydroxyacetone phosphate; Docosanoyl-CoA; Eicosanoyl-CoA; Glycerol 3-phosphate; Hydrogen Ion; LPA(20:0/0:0); NAD; NADH; Osbondoyl-CoA; PA(20:0/22:0); Phosphate; TG(20:0/22:0/22:5(4Z,7Z,10Z,13Z,16Z)); Water

References:
PMID 18238778, PMID 21873652, PMID 16214399, PMID 8944226, PMID 24549054, PMID 7772607, PMID 14702039, PMID 17974005